# Biosynthesis of amino acids - Marinomonas sp. MWYL1
KEGG pathway mmw01230
Organism: Marinomonas sp. MWYL1 (Prokaryotes > Bacteria > other Gammaproteobacteria > Marinomonas)
Projected from a reference pathway through KEGG orthologs, so not all of it need apply to this organism.
Class: Pathway map

This map presents a modular architecture of the biosynthesis pathways of twenty amino acids, which may be viewed as consisting of the core part and its extensions. The core part is the KEGG module for conversion of three-carbon compounds from glyceraldehyde-3P to pyruvate, together with the pathways around serine and glycine. This KEGG module is the most conserved one in the KEGG MODULE database and is found in almost all the completely sequenced genomes. The extensions are the pathways containing the reaction modules RM001, RM033, RM032, and RM002 for biosynthesis of branched-chain amino acids (left) and basic amino acids (bottom), and the pathways for biosynthesis of histidine and aromatic amino acids (top right). It is interesting to note that the so-called essential amino acids that cannot be synthesized in human and other organisms generally appear in these extensions. Furthermore, the bottom extension of basic amino acids appears to be most divergent containing multiple pathways for lysine biosynthesis and multiple gene sets for arginine biosynthesis.

## Valine/isoleucine biosynthesis, pyruvate => valine / 2-oxobutanoate => isoleucine (module M00019, complete in this genome)
Step 1: Pyruvate => (S)-2-Acetolactate. (S)-2-Acetolactate + CO2 <=> 2 Pyruvate (R00226, EC 2.2.1.6). Catalysed by acetolactate synthase I/II/III large subunit: Mmwyl1_1319; acetolactate synthase I/III small subunit: Mmwyl1_1320.
Step 2: (S)-2-Acetolactate <=> 3-Hydroxy-3-methyl-2-oxobutanoic acid (R05071, EC 1.1.1.86). Catalysed by ketol-acid reductoisomerase: Mmwyl1_3846.
Step 3: 3-Hydroxy-3-methyl-2-oxobutanoic acid => (R)-2,3-Dihydroxy-3-methylbutanoate. (R)-2,3-Dihydroxy-3-methylbutanoate + NADP+ <=> 3-Hydroxy-3-methyl-2-oxobutanoic acid + NADPH + H+ (R04440, EC 1.1.1.86). Catalysed by ketol-acid reductoisomerase: Mmwyl1_3846.
* Alternative to steps 2-3: (S)-2-Acetolactate => (R)-2,3-Dihydroxy-3-methylbutanoate. (R)-2,3-Dihydroxy-3-methylbutanoate + NADP+ <=> (S)-2-Acetolactate + NADPH + H+ (R04439, EC 1.1.1.86). Catalysed by ketol-acid reductoisomerase: Mmwyl1_3846.
Step 4: (R)-2,3-Dihydroxy-3-methylbutanoate => 3-Methyl-2-oxobutanoic acid. (R)-2,3-Dihydroxy-3-methylbutanoate <=> 3-Methyl-2-oxobutanoic acid + H2O (R04441, EC 4.2.1.9). Catalysed by dihydroxy-acid dehydratase: Mmwyl1_3737.
Step 5: 3-Methyl-2-oxobutanoic acid <=> L-Valine. L-Valine + 2-Oxoglutarate <=> 3-Methyl-2-oxobutanoic acid + L-Glutamate (R01214, EC 2.6.1.42). Catalysed by branched-chain amino acid aminotransferase: Mmwyl1_1558.
Step 6: New starting compound: 2-Oxobutanoate => (S)-2-Aceto-2-hydroxybutanoate. Pyruvate + 2-Oxobutanoate <=> (S)-2-Aceto-2-hydroxybutanoate + CO2 (R08648, EC 2.2.1.6). Catalysed by acetolactate synthase I/II/III large subunit: Mmwyl1_1319; acetolactate synthase I/III small subunit: Mmwyl1_1320.
Step 7: (S)-2-Aceto-2-hydroxybutanoate <=> (R)-3-Hydroxy-3-methyl-2-oxopentanoate (R05069, EC 1.1.1.86). Catalysed by ketol-acid reductoisomerase: Mmwyl1_3846.
Step 8: (R)-3-Hydroxy-3-methyl-2-oxopentanoate => (R)-2,3-Dihydroxy-3-methylpentanoate. (R)-2,3-Dihydroxy-3-methylpentanoate + NADP+ <=> (R)-3-Hydroxy-3-methyl-2-oxopentanoate + NADPH + H+ (R05068, EC 1.1.1.86). Catalysed by ketol-acid reductoisomerase: Mmwyl1_3846.
Step 9: (R)-2,3-Dihydroxy-3-methylpentanoate => (S)-3-Methyl-2-oxopentanoic acid. (R)-2,3-Dihydroxy-3-methylpentanoate <=> (S)-3-Methyl-2-oxopentanoic acid + H2O (R05070, EC 4.2.1.9). Catalysed by dihydroxy-acid dehydratase: Mmwyl1_3737.
Step 10: (S)-3-Methyl-2-oxopentanoic acid <=> L-Isoleucine. L-Isoleucine + 2-Oxoglutarate <=> (S)-3-Methyl-2-oxopentanoic acid + L-Glutamate (R02199, EC 2.6.1.42). Catalysed by branched-chain amino acid aminotransferase: Mmwyl1_1558.

## Lysine biosynthesis, succinyl-DAP pathway, aspartate => lysine (module M00016, complete in this genome)
Step 1: L-Aspartate => 4-Phospho-L-aspartate. ATP + L-Aspartate <=> ADP + 4-Phospho-L-aspartate (R00480, EC 2.7.2.4). Catalysed by aspartate kinase: Mmwyl1_1162, Mmwyl1_3627.
Step 2: 4-Phospho-L-aspartate => L-Aspartate 4-semialdehyde. L-Aspartate 4-semialdehyde + Orthophosphate + NADP+ <=> 4-Phospho-L-aspartate + NADPH + H+ (R02291, EC 1.2.1.11). Catalysed by aspartate-semialdehyde dehydrogenase: Mmwyl1_2094.
Step 3: L-Aspartate 4-semialdehyde => (2S,4S)-4-Hydroxy-2,3,4,5-tetrahydrodipicolinate. L-Aspartate 4-semialdehyde + Pyruvate <=> (2S,4S)-4-Hydroxy-2,3,4,5-tetrahydrodipicolinate + H2O (R10147, EC 4.3.3.7). Catalysed by 4-hydroxy-tetrahydrodipicolinate synthase: Mmwyl1_2143, Mmwyl1_2683, Mmwyl1_2923, Mmwyl1_4439.
Step 4: (2S,4S)-4-Hydroxy-2,3,4,5-tetrahydrodipicolinate => 2,3,4,5-Tetrahydrodipicolinate. 2,3,4,5-Tetrahydrodipicolinate + NAD+ + H2O <=> (2S,4S)-4-Hydroxy-2,3,4,5-tetrahydrodipicolinate + NADH + H+ (R04198, EC 1.17.1.8). Catalysed by 4-hydroxy-tetrahydrodipicolinate reductase: Mmwyl1_1150. Alternatively: 2,3,4,5-Tetrahydrodipicolinate + NADP+ + H2O <=> (2S,4S)-4-Hydroxy-2,3,4,5-tetrahydrodipicolinate + NADPH + H+ (R04199, EC 1.17.1.8). Catalysed by 4-hydroxy-tetrahydrodipicolinate reductase: Mmwyl1_1150.
Step 5: 2,3,4,5-Tetrahydrodipicolinate => N-Succinyl-2-L-amino-6-oxoheptanedioate. Succinyl-CoA + 2,3,4,5-Tetrahydrodipicolinate + H2O <=> CoA + N-Succinyl-2-L-amino-6-oxoheptanedioate (R04365, EC 2.3.1.117). Catalysed by 2,3,4,5-tetrahydropyridine-2,6-dicarboxylate N-succinyltransferase: Mmwyl1_1268.
Step 6: N-Succinyl-2-L-amino-6-oxoheptanedioate => N-Succinyl-LL-2,6-diaminoheptanedioate. N-Succinyl-LL-2,6-diaminoheptanedioate + 2-Oxoglutarate <=> N-Succinyl-2-L-amino-6-oxoheptanedioate + L-Glutamate (R04475, EC 2.6.1.17). Catalysed by N-succinyldiaminopimelate aminotransferase: Mmwyl1_1269.
Step 7: N-Succinyl-LL-2,6-diaminoheptanedioate => LL-2,6-Diaminoheptanedioate. N-Succinyl-LL-2,6-diaminoheptanedioate + H2O <=> Succinate + LL-2,6-Diaminoheptanedioate (R02734, EC 3.5.1.18). Catalysed by succinyl-diaminopimelate desuccinylase: Mmwyl1_1266.
Step 8: LL-2,6-Diaminoheptanedioate <=> meso-2,6-Diaminoheptanedioate (R02735, EC 5.1.1.7). Catalysed by diaminopimelate epimerase: Mmwyl1_0680, Mmwyl1_3587.
Step 9: meso-2,6-Diaminoheptanedioate => L-Lysine. meso-2,6-Diaminoheptanedioate <=> L-Lysine + CO2 (R00451, EC 4.1.1.20). Catalysed by diaminopimelate decarboxylase: Mmwyl1_2002, Mmwyl1_3588.

## Methionine biosynthesis, aspartate => homoserine => methionine (module M00017, complete in this genome)
Step 1: L-Aspartate => 4-Phospho-L-aspartate. Reaction R00480 (Mmwyl1_1162, Mmwyl1_3627), as in step 1 of module M00016.
Step 2: 4-Phospho-L-aspartate => L-Aspartate 4-semialdehyde. Reaction R02291 (Mmwyl1_2094), as in step 2 of module M00016.
Step 3: L-Aspartate 4-semialdehyde => L-Homoserine. L-Homoserine + NAD+ <=> L-Aspartate 4-semialdehyde + NADH + H+ (R01773, EC 1.1.1.3). Catalysed by homoserine dehydrogenase: Mmwyl1_3765. Alternatively: L-Homoserine + NADP+ <=> L-Aspartate 4-semialdehyde + NADPH + H+ (R01775, EC 1.1.1.3). Catalysed by homoserine dehydrogenase: Mmwyl1_3765.
Step 4: L-Homoserine => O-Succinyl-L-homoserine. Succinyl-CoA + L-Homoserine <=> CoA + O-Succinyl-L-homoserine (R01777, EC 2.3.1.46). Catalysed by homoserine O-acetyltransferase/O-succinyltransferase: Mmwyl1_4332.
Step 5: O-Succinyl-L-homoserine => L-Cystathionine. O-Succinyl-L-homoserine + L-Cysteine <=> L-Cystathionine + Succinate (R03260, EC 2.5.1.48). Catalysed by cystathionine gamma-synthase: Mmwyl1_3697.
Step 6: From the product of step 3: L-Homoserine => O-Phospho-L-homoserine. ATP + L-Homoserine <=> ADP + O-Phospho-L-homoserine (R01771, EC 2.7.1.39). Catalysed by homoserine kinase type II: Mmwyl1_0284.
Step 7: O-Phospho-L-homoserine => L-Cystathionine. Reaction R13363. No gene is listed for this step.
Step 8: L-Cystathionine => L-Homocysteine. L-Cystathionine + H2O <=> L-Homocysteine + Ammonia + Pyruvate (R01286, EC 4.4.1.13). Catalysed by cysteine-S-conjugate beta-lyase: Mmwyl1_3936; cysteine-S-conjugate beta-lyase: Mmwyl1_3512.
Step 9: L-Homocysteine => L-Methionine. 5-Methyltetrahydrofolate + L-Homocysteine <=> Tetrahydrofolate + L-Methionine (R00946, EC 2.1.1.13). Catalysed by 5-methyltetrahydrofolate--homocysteine methyltransferase: Mmwyl1_2169. Alternatively: 5-Methyltetrahydropteroyltri-L-glutamate + L-Homocysteine <=> Tetrahydropteroyltri-L-glutamate + L-Methionine (R04405, EC 2.1.1.14). Catalysed by 5-methyltetrahydropteroyltriglutamate--homocysteine methyltransferase: Mmwyl1_0388.

## Histidine biosynthesis, PRPP => histidine (module M00026, complete in this genome)
Step 1: 5-Phospho-alpha-D-ribose 1-diphosphate => 1-(5-Phospho-D-ribosyl)-ATP. 1-(5-Phospho-D-ribosyl)-ATP + Diphosphate <=> ATP + 5-Phospho-alpha-D-ribose 1-diphosphate (R01071, EC 2.4.2.17). Catalysed by ATP phosphoribosyltransferase: Mmwyl1_2407; ATP phosphoribosyltransferase regulatory subunit: Mmwyl1_2627.
Step 2: 1-(5-Phospho-D-ribosyl)-ATP => Phosphoribosyl-AMP. 1-(5-Phospho-D-ribosyl)-ATP + H2O <=> Phosphoribosyl-AMP + Diphosphate (R04035, EC 3.6.1.31). Catalysed by phosphoribosyl-ATP pyrophosphohydrolase: Mmwyl1_0744.
Step 3: Phosphoribosyl-AMP => 5-(5-Phospho-D-ribosylaminoformimino)-1-(5-phosphoribosyl)-imidazole-4-carboxamide. Phosphoribosyl-AMP + H2O <=> 5-(5-Phospho-D-ribosylaminoformimino)-1-(5-phosphoribosyl)-imidazole-4-carboxamide (R04037, EC 3.5.4.19). Catalysed by phosphoribosyl-AMP cyclohydrolase: Mmwyl1_2431.
Step 4: 5-(5-Phospho-D-ribosylaminoformimino)-1-(5-phosphoribosyl)-imidazole-4-carboxamide <=> N-(5'-Phospho-D-1'-ribulosylformimino)-5-amino-1-(5''-phospho-D-ribosyl)-4-imidazolecarboxamide (R04640, EC 5.3.1.16). Catalysed by phosphoribosylformimino-5-aminoimidazole carboxamide ribotide isomerase: Mmwyl1_1494.
Step 5: N-(5'-Phospho-D-1'-ribulosylformimino)-5-amino-1-(5''-phospho-D-ribosyl)-4-imidazolecarboxamide => D-erythro-1-(Imidazol-4-yl)glycerol 3-phosphate. N-(5'-Phospho-D-1'-ribulosylformimino)-5-amino-1-(5''-phospho-D-ribosyl)-4-imidazolecarboxamide + L-Glutamine <=> D-erythro-1-(Imidazol-4-yl)glycerol 3-phosphate + 1-(5'-Phosphoribosyl)-5-amino-4-imidazolecarboxamide + L-Glutamate (R04558, EC 4.3.2.10). Catalysed by imidazole glycerol-phosphate synthase subunit HisF: Mmwyl1_0751; imidazole glycerol-phosphate synthase subunit HisH: Mmwyl1_0752.
Step 6: D-erythro-1-(Imidazol-4-yl)glycerol 3-phosphate => 3-(Imidazol-4-yl)-2-oxopropyl phosphate. D-erythro-1-(Imidazol-4-yl)glycerol 3-phosphate <=> 3-(Imidazol-4-yl)-2-oxopropyl phosphate + H2O (R03457, EC 4.2.1.19). Catalysed by imidazoleglycerol-phosphate dehydratase: Mmwyl1_0753.
Step 7: 3-(Imidazol-4-yl)-2-oxopropyl phosphate => L-Histidinol phosphate. L-Histidinol phosphate + 2-Oxoglutarate <=> 3-(Imidazol-4-yl)-2-oxopropyl phosphate + L-Glutamate (R03243, EC 2.6.1.9). Catalysed by histidinol-phosphate aminotransferase: Mmwyl1_1133.
Step 8: L-Histidinol phosphate => L-Histidinol. L-Histidinol phosphate + H2O <=> L-Histidinol + Orthophosphate (R03013, EC 3.1.3.15). Catalysed by histidinol-phosphatase: Mmwyl1_3749.
Step 9: L-Histidinol => L-Histidinal. L-Histidinol + NAD+ <=> L-Histidinal + NADH + H+ (R03012, EC 1.1.1.23). Catalysed by histidinol dehydrogenase: Mmwyl1_2406.
Step 10: L-Histidinal => L-Histidine. L-Histidinal + H2O + NAD+ <=> L-Histidine + NADH + H+ (R01163, EC 1.1.1.23). Catalysed by histidinol dehydrogenase: Mmwyl1_2406.

## Shikimate pathway, phosphoenolpyruvate + erythrose-4P => chorismate (module M00022, complete in this genome)
Step 1: Phosphoenolpyruvate + D-Erythrose 4-phosphate => 2-Dehydro-3-deoxy-D-arabino-heptonate 7-phosphate. Phosphoenolpyruvate + D-Erythrose 4-phosphate + H2O <=> 2-Dehydro-3-deoxy-D-arabino-heptonate 7-phosphate + Orthophosphate (R01826, EC 2.5.1.54). Catalysed by 3-deoxy-7-phosphoheptulonate synthase: Mmwyl1_2343, Mmwyl1_2600.
Step 2: 2-Dehydro-3-deoxy-D-arabino-heptonate 7-phosphate => 3-Dehydroquinate. 2-Dehydro-3-deoxy-D-arabino-heptonate 7-phosphate <=> 3-Dehydroquinate + Orthophosphate (R03083, EC 4.2.3.4). Catalysed by 3-dehydroquinate synthase: Mmwyl1_4116.
Step 3: 3-Dehydroquinate => 3-Dehydroshikimate. 3-Dehydroquinate <=> 3-Dehydroshikimate + H2O (R03084, EC 4.2.1.10). Catalysed by 3-dehydroquinate dehydratase II: Mmwyl1_3916.
Step 4: 3-Dehydroshikimate => Shikimate. Shikimate + NADP+ <=> 3-Dehydroshikimate + NADPH + H+ (R02413, EC 1.1.1.25). Catalysed by shikimate dehydrogenase: Mmwyl1_0062.
Step 5: Shikimate => Shikimate 3-phosphate. ATP + Shikimate <=> ADP + Shikimate 3-phosphate (R02412, EC 2.7.1.71). Catalysed by shikimate kinase: Mmwyl1_4117.
Step 6: Shikimate 3-phosphate => 5-O-(1-Carboxyvinyl)-3-phosphoshikimate. Phosphoenolpyruvate + Shikimate 3-phosphate <=> Orthophosphate + 5-O-(1-Carboxyvinyl)-3-phosphoshikimate (R03460, EC 2.5.1.19). Catalysed by 3-phosphoshikimate 1-carboxyvinyltransferase: Mmwyl1_2386; cyclohexadieny/prephenate dehydrogenase / 3-phosphoshikimate 1-carboxyvinyltransferase: Mmwyl1_2857.
Step 7: 5-O-(1-Carboxyvinyl)-3-phosphoshikimate => Chorismate. 5-O-(1-Carboxyvinyl)-3-phosphoshikimate <=> Chorismate + Orthophosphate (R01714, EC 4.2.3.5). Catalysed by chorismate synthase: Mmwyl1_2244.

## Tryptophan biosynthesis, chorismate => tryptophan (module M00023, complete in this genome)
Step 1: Chorismate => Anthranilate. Chorismate + Ammonia <=> Anthranilate + Pyruvate + H2O (R00985, EC 4.1.3.27). Catalysed by anthranilate synthase component I: Mmwyl1_0660; anthranilate synthase component II: Mmwyl1_0661, Mmwyl1_1061. Alternatively: Chorismate + L-Glutamine <=> Anthranilate + Pyruvate + L-Glutamate (R00986, EC 4.1.3.27). Catalysed by anthranilate synthase component I: Mmwyl1_0660; anthranilate synthase component II: Mmwyl1_0661, Mmwyl1_1061.
Step 2: Anthranilate => N-(5-Phospho-D-ribosyl)anthranilate. N-(5-Phospho-D-ribosyl)anthranilate + Diphosphate <=> Anthranilate + 5-Phospho-alpha-D-ribose 1-diphosphate (R01073, EC 2.4.2.18). Catalysed by anthranilate phosphoribosyltransferase: Mmwyl1_1062.
Step 3: N-(5-Phospho-D-ribosyl)anthranilate <=> 1-(2-Carboxyphenylamino)-1-deoxy-D-ribulose 5-phosphate (R03509, EC 5.3.1.24). Catalysed by phosphoribosylanthranilate isomerase: Mmwyl1_2041.
Step 4: 1-(2-Carboxyphenylamino)-1-deoxy-D-ribulose 5-phosphate => Indoleglycerol phosphate. 1-(2-Carboxyphenylamino)-1-deoxy-D-ribulose 5-phosphate <=> Indoleglycerol phosphate + CO2 + H2O (R03508, EC 4.1.1.48). Catalysed by indole-3-glycerol phosphate synthase: Mmwyl1_1063.
Step 5: Indoleglycerol phosphate => L-Tryptophan. L-Serine + Indoleglycerol phosphate <=> L-Tryptophan + D-Glyceraldehyde 3-phosphate + H2O (R02722, EC 4.2.1.20). Catalysed by tryptophan synthase alpha chain: Mmwyl1_1661, Mmwyl1_2043; tryptophan synthase beta chain: Mmwyl1_1662, Mmwyl1_2042.

## Glycolysis, core module involving three-carbon compounds (module M00002, complete in this genome)
Step 1: Glycerone phosphate <=> D-Glyceraldehyde 3-phosphate. D-Glyceraldehyde 3-phosphate <=> Glycerone phosphate (R01015, EC 5.3.1.1). Catalysed by triosephosphate isomerase (TIM): Mmwyl1_1023.
Step 2: D-Glyceraldehyde 3-phosphate <=> 3-Phospho-D-glyceroyl phosphate. D-Glyceraldehyde 3-phosphate + Orthophosphate + NAD+ <=> 3-Phospho-D-glyceroyl phosphate + NADH + H+ (R01061, EC 1.2.1.12). Catalysed by glyceraldehyde 3-phosphate dehydrogenase (phosphorylating): Mmwyl1_1079, Mmwyl1_3958.
Step 3: 3-Phospho-D-glyceroyl phosphate <=> 3-Phospho-D-glycerate. ATP + 3-Phospho-D-glycerate <=> ADP + 3-Phospho-D-glyceroyl phosphate (R01512, EC 2.7.2.3). Catalysed by phosphoglycerate kinase: Mmwyl1_4317.
Step 4: 3-Phospho-D-glycerate <=> 2-Phospho-D-glycerate. 2-Phospho-D-glycerate <=> 3-Phospho-D-glycerate (R01518, EC 5.4.2.12). Catalysed by 2,3-bisphosphoglycerate-independent phosphoglycerate mutase: Mmwyl1_0723.
Step 5: 2-Phospho-D-glycerate <=> Phosphoenolpyruvate. 2-Phospho-D-glycerate <=> Phosphoenolpyruvate + H2O (R00658, EC 4.2.1.11). Catalysed by enolase 1/2/3: Mmwyl1_1299.
Step 6: Phosphoenolpyruvate => Pyruvate. ATP + Pyruvate <=> ADP + Phosphoenolpyruvate (R00200, EC 2.7.1.40). Catalysed by pyruvate kinase: Mmwyl1_1078.

## Pentose phosphate pathway, non-oxidative phase, fructose-6P => ribose-5P (module M00007, complete in this genome)
Step 1: D-Fructose 6-phosphate + D-Glyceraldehyde 3-phosphate <=> D-Erythrose 4-phosphate + D-Xylulose 5-phosphate (R01067, EC 2.2.1.1). Catalysed by transketolase: Mmwyl1_4319.
Step 2: D-Erythrose 4-phosphate + D-Fructose 6-phosphate <=> Sedoheptulose 7-phosphate + D-Glyceraldehyde 3-phosphate. Sedoheptulose 7-phosphate + D-Glyceraldehyde 3-phosphate <=> D-Erythrose 4-phosphate + D-Fructose 6-phosphate (R08575, EC 2.2.1.2). Catalysed by transaldolase: Mmwyl1_1953, Mmwyl1_2514.
Step 3: Sedoheptulose 7-phosphate + D-Glyceraldehyde 3-phosphate <=> D-Ribose 5-phosphate + D-Xylulose 5-phosphate (R01641, EC 2.2.1.1). Catalysed by transketolase: Mmwyl1_4319.
Step 4: D-Xylulose 5-phosphate <=> D-Ribulose 5-phosphate. D-Ribulose 5-phosphate <=> D-Xylulose 5-phosphate (R01529, EC 5.1.3.1). Catalysed by ribulose-phosphate 3-epimerase: Mmwyl1_1057.
Step 5: D-Ribulose 5-phosphate <=> D-Ribose 5-phosphate. D-Ribose 5-phosphate <=> D-Ribulose 5-phosphate (R01056, EC 5.3.1.6). Catalysed by ribose 5-phosphate isomerase A: Mmwyl1_4136.

## Serine biosynthesis, glycerate-3P => serine (module M00020, complete in this genome)
Step 1: 3-Phospho-D-glycerate <=> 3-Phosphonooxypyruvate. 3-Phospho-D-glycerate + NAD+ <=> 3-Phosphonooxypyruvate + NADH + H+ (R01513, EC 1.1.1.95). Catalysed by D-3-phosphoglycerate dehydrogenase / 2-oxoglutarate reductase: Mmwyl1_1580, Mmwyl1_4310.
Step 2: 3-Phosphonooxypyruvate <=> O-Phospho-L-serine. O-Phospho-L-serine + 2-Oxoglutarate <=> 3-Phosphonooxypyruvate + L-Glutamate (R04173, EC 2.6.1.52). Catalysed by phosphoserine aminotransferase: Mmwyl1_2859.
Step 3: O-Phospho-L-serine => L-Serine. O-Phospho-L-serine + H2O <=> L-Serine + Orthophosphate (R00582, EC 3.1.3.3). Catalysed by phosphoserine phosphatase: Mmwyl1_1310.

## Citrate cycle, first carbon oxidation, oxaloacetate => 2-oxoglutarate (module M00010, complete in this genome)
Step 1: Oxaloacetate + Acetyl-CoA => Citrate. Citrate + CoA <=> Acetyl-CoA + H2O + Oxaloacetate (R00351, EC 2.3.3.1, 2.3.3.5). Catalysed by citrate synthase: Mmwyl1_2805; 2-methylcitrate synthase: Mmwyl1_0924.
Step 2: Citrate => Isocitrate. Citrate <=> cis-Aconitate + H2O (R01325, EC 4.2.1.3). Catalysed by aconitate hydratase 2 / 2-methylisocitrate dehydratase: Mmwyl1_2097; aconitate hydratase A / 2-methylisocitrate dehydratase: Mmwyl1_1881. Then: Isocitrate <=> cis-Aconitate + H2O (R01900, EC 4.2.1.3). Catalysed by aconitate hydratase 2 / 2-methylisocitrate dehydratase: Mmwyl1_2097; aconitate hydratase A / 2-methylisocitrate dehydratase: Mmwyl1_1881. Alternatively: Citrate <=> Isocitrate (R01324, EC 4.2.1.3). Catalysed by aconitate hydratase 2 / 2-methylisocitrate dehydratase: Mmwyl1_2097; aconitate hydratase A / 2-methylisocitrate dehydratase: Mmwyl1_1881.
Step 3: Isocitrate => 2-Oxoglutarate. Isocitrate + NADP+ <=> Oxalosuccinate + NADPH + H+ (R01899, EC 1.1.1.42). Catalysed by isocitrate dehydrogenase: Mmwyl1_3267. Then: Oxalosuccinate <=> 2-Oxoglutarate + CO2 (R00268, EC 1.1.1.42). Catalysed by isocitrate dehydrogenase: Mmwyl1_3267. Alternatively: Isocitrate + NADP+ <=> 2-Oxoglutarate + CO2 + NADPH + H+ (R00267, EC 1.1.1.42). Catalysed by isocitrate dehydrogenase: Mmwyl1_3267.

## Proline biosynthesis, glutamate => proline (module M00015, complete in this genome)
Step 1: L-Glutamate => L-Glutamyl 5-phosphate. ATP + L-Glutamate <=> ADP + L-Glutamyl 5-phosphate (R00239, EC 2.7.2.11). Catalysed by glutamate 5-kinase: Mmwyl1_4235.
Step 2: L-Glutamyl 5-phosphate => L-Glutamate 5-semialdehyde. L-Glutamate 5-semialdehyde + Orthophosphate + NADP+ <=> L-Glutamyl 5-phosphate + NADPH + H+ (R03313, EC 1.2.1.41). Catalysed by glutamate-5-semialdehyde dehydrogenase: Mmwyl1_2852.
Step 3: L-Glutamate 5-semialdehyde => (S)-1-Pyrroline-5-carboxylate. L-Glutamate 5-semialdehyde <=> (S)-1-Pyrroline-5-carboxylate + H2O (R03314). Non-enzymatic.
Step 4: (S)-1-Pyrroline-5-carboxylate => L-Proline. L-Proline + NADP+ <=> (S)-1-Pyrroline-5-carboxylate + NADPH + H+ (R01251, EC 1.5.1.2). Catalysed by pyrroline-5-carboxylate reductase: Mmwyl1_0546.

## Arginine biosynthesis, ornithine => arginine (module M00844, complete in this genome)
Step 1: Carbamoyl phosphate + L-Ornithine => L-Citrulline. Carbamoyl phosphate + L-Ornithine <=> Orthophosphate + L-Citrulline (R01398, EC 2.1.3.3). Catalysed by ornithine carbamoyltransferase: Mmwyl1_1976, Mmwyl1_3389.
Step 2: L-Citrulline + L-Aspartate => N-(L-Arginino)succinate. ATP + L-Citrulline + L-Aspartate <=> AMP + Diphosphate + N-(L-Arginino)succinate (R01954, EC 6.3.4.5). Catalysed by argininosuccinate synthase: Mmwyl1_1533.
Step 3: N-(L-Arginino)succinate => L-Arginine + Fumarate. N-(L-Arginino)succinate <=> Fumarate + L-Arginine (R01086, EC 4.3.2.1). Catalysed by argininosuccinate lyase: Mmwyl1_3590.

## Cysteine biosynthesis, serine => cysteine (module M00021, complete in this genome)
Step 1: L-Serine => O-Acetyl-L-serine. L-Serine + Acetyl-CoA <=> O-Acetyl-L-serine + CoA (R00586, EC 2.3.1.30). Catalysed by serine O-acetyltransferase: Mmwyl1_3403.
Step 2: O-Acetyl-L-serine + Hydrogen sulfide => L-Cysteine. O-Acetyl-L-serine + Hydrogen sulfide <=> L-Cysteine + Acetate (R00897, EC 2.5.1.47). Catalysed by cysteine synthase: Mmwyl1_2520.

## Arginine biosynthesis, glutamate => acetylcitrulline => arginine (module M00845, partly present)
Step 1: L-Glutamate => N-Acetyl-L-glutamate. Acetyl-CoA + L-Glutamate <=> CoA + N-Acetyl-L-glutamate (R00259, EC 2.3.1.1). Catalysed by glutamate N-acetyltransferase / amino-acid N-acetyltransferase: Mmwyl1_2606; amino-acid N-acetyltransferase: Mmwyl1_1103.
Step 2: N-Acetyl-L-glutamate => N-Acetyl-L-glutamate 5-phosphate. ATP + N-Acetyl-L-glutamate <=> ADP + N-Acetyl-L-glutamate 5-phosphate (R02649, EC 2.7.2.8). Catalysed by acetylglutamate kinase: Mmwyl1_0621.
Step 3: N-Acetyl-L-glutamate 5-phosphate => N-Acetyl-L-glutamate 5-semialdehyde. N-Acetyl-L-glutamate 5-semialdehyde + Orthophosphate + NADP+ <=> N-Acetyl-L-glutamate 5-phosphate + NADPH + H+ (R03443, EC 1.2.1.38). Catalysed by N-acetyl-gamma-glutamyl-phosphate reductase: Mmwyl1_1483.
Step 4: N-Acetyl-L-glutamate 5-semialdehyde => N-Acetylornithine. Reaction R02283. No gene is listed for this step.
Step 5: N-Acetylornithine + Carbamoyl phosphate => N-Acetyl-L-citrulline. Reaction R07245. No gene is listed for this step.
Step 6: N-Acetyl-L-citrulline => L-Citrulline. N-Acetyl-L-citrulline + H2O <=> Acetate + L-Citrulline (R09107, EC 3.5.1.16). Catalysed by acetylornithine deacetylase: Mmwyl1_0445, Mmwyl1_1104.
Step 7: L-Citrulline + L-Aspartate => N-(L-Arginino)succinate. Reaction R01954 (Mmwyl1_1533), as in step 2 of module M00844.
Step 8: N-(L-Arginino)succinate => L-Arginine + Fumarate. Reaction R01086 (Mmwyl1_3590), as in step 3 of module M00844.

## Ornithine biosynthesis, glutamate => ornithine (module M00028, partly present)
Step 1: L-Glutamate => N-Acetyl-L-glutamate. Reaction R00259 (Mmwyl1_2606, Mmwyl1_1103), as in step 1 of module M00845.
Step 2: N-Acetyl-L-glutamate => N-Acetyl-L-glutamate 5-phosphate. Reaction R02649 (Mmwyl1_0621), as in step 2 of module M00845.
Step 3: N-Acetyl-L-glutamate 5-phosphate => N-Acetyl-L-glutamate 5-semialdehyde. Reaction R03443 (Mmwyl1_1483), as in step 3 of module M00845.
Step 4: N-Acetyl-L-glutamate 5-semialdehyde => N-Acetylornithine. Reaction R02283. No gene is listed for this step.
Step 5: N-Acetylornithine => L-Ornithine. N-Acetylornithine + H2O <=> Acetate + L-Ornithine (R00669, EC 3.5.1.16). Catalysed by acetylornithine deacetylase: Mmwyl1_0445, Mmwyl1_1104. Alternatively: N-Acetylornithine + L-Glutamate <=> L-Ornithine + N-Acetyl-L-glutamate (R02282, EC 2.3.1.35). Catalysed by glutamate N-acetyltransferase / amino-acid N-acetyltransferase: Mmwyl1_2606.

## Isoleucine biosynthesis, pyruvate => 2-oxobutanoate (module M00535, partly present)
Step 1: Pyruvate => (R)-2-Methylmalate. Reaction R07399. No gene is listed for this step.
Step 2: (R)-2-Methylmalate => 2-Methylmaleate. (R)-2-Methylmalate <=> 2-Methylmaleate + H2O (R03896, EC 4.2.1.35). Catalysed by 3-isopropylmalate/(R)-2-methylmalate dehydratase large subunit: Mmwyl1_2091; 3-isopropylmalate/(R)-2-methylmalate dehydratase small subunit: Mmwyl1_2092.
Step 3: 2-Methylmaleate => D-erythro-3-Methylmalate. 2-Methylmaleate + H2O <=> D-erythro-3-Methylmalate (R03898, EC 4.2.1.35). Catalysed by 3-isopropylmalate/(R)-2-methylmalate dehydratase large subunit: Mmwyl1_2091; 3-isopropylmalate/(R)-2-methylmalate dehydratase small subunit: Mmwyl1_2092.
Step 4: D-erythro-3-Methylmalate => 2-Oxobutanoate. 2-Oxobutanoate + CO2 + NADH + H+ <=> D-erythro-3-Methylmalate + NAD+ (R00994, EC 1.1.1.85). Catalysed by 3-isopropylmalate dehydrogenase: Mmwyl1_2093.

## Cysteine biosynthesis, methionine => cysteine (module M00609, partly present)
Step 1: L-Methionine => S-Adenosyl-L-methionine. Orthophosphate + Diphosphate + S-Adenosyl-L-methionine <=> ATP + L-Methionine + H2O (R00177, EC 2.5.1.6). Catalysed by S-adenosylmethionine synthetase: Mmwyl1_4320.
Step 2: S-Adenosyl-L-methionine => S-Adenosyl-L-homocysteine. Reaction R10404. No gene is listed for this step.
Step 3: S-Adenosyl-L-homocysteine => S-Ribosyl-L-homocysteine. S-Adenosyl-L-homocysteine + H2O <=> S-Ribosyl-L-homocysteine + Adenine (R00194, EC 3.2.2.9). Catalysed by adenosylhomocysteine nucleosidase: Mmwyl1_4313.
Step 4: S-Ribosyl-L-homocysteine => L-Homocysteine. S-Ribosyl-L-homocysteine <=> (S)-4,5-Dihydroxypentane-2,3-dione + L-Homocysteine (R01291, EC 4.4.1.21). Catalysed by S-ribosylhomocysteine lyase: Mmwyl1_1324.
Step 5: L-Homocysteine => L-Cystathionine. Reaction R10305. No gene is listed for this step.
Step 6: L-Cystathionine => L-Cysteine. Reaction R01001. No gene is listed for this step.

## Tyrosine biosynthesis, chorismate => arogenate => tyrosine (module M00040, partly present)
Step 1: Chorismate <=> Prephenate (R01715, EC 5.4.99.5). Catalysed by chorismate mutase / prephenate dehydratase: Mmwyl1_2858.
Step 2: Prephenate => L-Arogenate. Reaction R01731. No gene is listed for this step.
Step 3: L-Arogenate => L-Tyrosine. L-Arogenate + NAD+ <=> L-Tyrosine + CO2 + NADH + H+ (R00732, EC 1.3.1.43). Catalysed by cyclohexadieny/prephenate dehydrogenase / 3-phosphoshikimate 1-carboxyvinyltransferase: Mmwyl1_2857.

## Further reactions
* L-Threonine => 2-Oxobutanoate. L-Threonine <=> 2-Oxobutanoate + Ammonia (R00996, EC 4.3.1.19). Catalysed by threonine dehydratase: Mmwyl1_3081, Mmwyl1_4135.
* O-Phospho-L-homoserine => L-Threonine. O-Phospho-L-homoserine + H2O <=> L-Threonine + Orthophosphate (R01466, EC 4.2.3.1). Catalysed by threonine synthase: Mmwyl1_3764.
* D-Fructose 1,6-bisphosphate <=> D-Glyceraldehyde 3-phosphate. D-Fructose 1,6-bisphosphate <=> Glycerone phosphate + D-Glyceraldehyde 3-phosphate (R01068, EC 4.1.2.13). Catalysed by fructose-bisphosphate aldolase, class I: Mmwyl1_1951; fructose-bisphosphate aldolase, class II: Mmwyl1_4316.
* Prephenate => Phenylpyruvate. Prephenate <=> Phenylpyruvate + H2O + CO2 (R01373, EC 4.2.1.51). Catalysed by prephenate dehydratase: Mmwyl1_3003; chorismate mutase / prephenate dehydratase: Mmwyl1_2858.
* Phenylpyruvate => L-Phenylalanine. L-Phenylalanine + 2-Oxoglutarate <=> Phenylpyruvate + L-Glutamate (R00694, EC 2.6.1.1, 2.6.1.9). Catalysed by aspartate aminotransferase: Mmwyl1_3552, Mmwyl1_4445; histidinol-phosphate aminotransferase: Mmwyl1_1133.
* Prephenate => 3-(4-Hydroxyphenyl)pyruvate. Prephenate + NAD+ <=> 3-(4-Hydroxyphenyl)pyruvate + CO2 + NADH + H+ (R01728, EC 1.3.1.12). Catalysed by cyclohexadieny/prephenate dehydrogenase / 3-phosphoshikimate 1-carboxyvinyltransferase: Mmwyl1_2857.
* 3-(4-Hydroxyphenyl)pyruvate => L-Tyrosine. L-Tyrosine + 2-Oxoglutarate <=> 3-(4-Hydroxyphenyl)pyruvate + L-Glutamate (R00734, EC 2.6.1.1, 2.6.1.9). Catalysed by aspartate aminotransferase: Mmwyl1_3552, Mmwyl1_4445; histidinol-phosphate aminotransferase: Mmwyl1_1133.
* L-Arogenate => L-Phenylalanine. L-Arogenate <=> L-Phenylalanine + H2O + CO2 (R00691, EC 4.2.1.51). Catalysed by prephenate dehydratase: Mmwyl1_3003; chorismate mutase / prephenate dehydratase: Mmwyl1_2858.
* D-Ribose 5-phosphate => 5-Phospho-alpha-D-ribose 1-diphosphate. ATP + D-Ribose 5-phosphate <=> AMP + 5-Phospho-alpha-D-ribose 1-diphosphate (R01049, EC 2.7.6.1). Catalysed by ribose-phosphate pyrophosphokinase: Mmwyl1_1169, Mmwyl1_3604.
* L-Aspartate 4-semialdehyde => L-2,4-Diaminobutanoate. L-Glutamate + L-Aspartate 4-semialdehyde <=> 2-Oxoglutarate + L-2,4-Diaminobutanoate (R06977, EC 2.6.1.76). Catalysed by diaminobutyrate-2-oxoglutarate transaminase: Mmwyl1_1159, Mmwyl1_2455.
* Pyruvate => Oxaloacetate. ATP + Pyruvate + HCO3- <=> ADP + Orthophosphate + Oxaloacetate (R00344, EC 6.4.1.1). Catalysed by pyruvate carboxylase subunit A: Mmwyl1_3926; pyruvate carboxylase subunit B: Mmwyl1_3925.
* 3-Methyl-2-oxobutanoic acid => alpha-Isopropylmalate. alpha-Isopropylmalate + CoA <=> Acetyl-CoA + 3-Methyl-2-oxobutanoic acid + H2O (R01213, EC 2.3.3.13). Catalysed by 2-isopropylmalate synthase: Mmwyl1_0400, Mmwyl1_2024.
* alpha-Isopropylmalate => (2R,3S)-3-Isopropylmalate. (2R,3S)-3-Isopropylmalate <=> alpha-Isopropylmalate (R10170, EC 4.2.1.33). Catalysed by 3-isopropylmalate/(R)-2-methylmalate dehydratase large subunit: Mmwyl1_2091; 3-isopropylmalate/(R)-2-methylmalate dehydratase small subunit: Mmwyl1_2092.
* (2R,3S)-3-Isopropylmalate => 4-Methyl-2-oxopentanoate. (2R,3S)-3-Isopropylmalate + NAD+ <=> 4-Methyl-2-oxopentanoate + CO2 + NADH + H+ (R10052, EC 1.1.1.85). Catalysed by 3-isopropylmalate dehydrogenase: Mmwyl1_2093.
* L-Aspartate <=> Oxaloacetate. L-Aspartate + 2-Oxoglutarate <=> Oxaloacetate + L-Glutamate (R00355, EC 2.6.1.1). Catalysed by aspartate aminotransferase: Mmwyl1_3552, Mmwyl1_4445.
* L-Glutamate => L-Glutamine. ATP + L-Glutamate + Ammonia <=> ADP + Orthophosphate + L-Glutamine (R00253, EC 6.3.1.2). Catalysed by glutamine synthetase: Mmwyl1_0736, Mmwyl1_3517, Mmwyl1_3524.
* L-Glutamine => L-Glutamate. 2 L-Glutamate + NADP+ <=> L-Glutamine + 2-Oxoglutarate + NADPH + H+ (R00114, EC 1.4.1.13). Catalysed by glutamate synthase (NADPH) large chain: Mmwyl1_4114; glutamate synthase (NADPH) small chain: Mmwyl1_4113.
* L-Threonine <=> Glycine. L-Threonine <=> Glycine + Acetaldehyde (R00751, EC 4.1.2.48). Catalysed by threonine aldolase: Mmwyl1_1844.
* Glycine <=> L-Serine. 5,10-Methylenetetrahydrofolate + Glycine + H2O <=> Tetrahydrofolate + L-Serine (R00945, EC 2.1.2.1). Catalysed by glycine hydroxymethyltransferase: Mmwyl1_2283.
* L-Serine => Pyruvate. L-Serine <=> Pyruvate + Ammonia (R00220, EC 4.3.1.17, 4.3.1.19). Catalysed by L-serine dehydratase: Mmwyl1_3280; threonine dehydratase: Mmwyl1_3081, Mmwyl1_4135.
* 2-Oxoglutarate <=> L-Glutamate. L-Alanine + 2-Oxoglutarate <=> Pyruvate + L-Glutamate (R00258, EC 2.6.1.2). Catalysed by alanine-synthesizing transaminase: Mmwyl1_2271.
* (S)-1-Pyrroline-5-carboxylate => L-Proline. L-Proline + NAD+ <=> (S)-1-Pyrroline-5-carboxylate + NADH + H+ (R01248, EC 1.5.1.2). Catalysed by pyrroline-5-carboxylate reductase: Mmwyl1_0546.
* O-Phospho-L-serine => L-Cysteine. O-Phospho-L-serine + Hydrogen sulfide <=> L-Cysteine + Orthophosphate (R07274, EC 2.5.1.47). Catalysed by cysteine synthase: Mmwyl1_2520.
* O-Acetyl-L-serine => S-Sulfo-L-cysteine. O-Acetyl-L-serine + Thiosulfate <=> S-Sulfo-L-cysteine + Acetate (R03132, EC 2.5.1.144). Catalysed by S-sulfo-L-cysteine synthase (O-acetyl-L-serine-dependent): Mmwyl1_1251.
* L-Histidinol => L-Histidine. L-Histidinol + 2 NAD+ + H2O <=> L-Histidine + 2 NADH + 2 H+ (R01158, EC 1.1.1.23). Catalysed by histidinol dehydrogenase: Mmwyl1_2406.
* L-Leucine <=> 4-Methyl-2-oxopentanoate. L-Leucine + 2-Oxoglutarate <=> 4-Methyl-2-oxopentanoate + L-Glutamate (R01090, EC 2.6.1.42). Catalysed by branched-chain amino acid aminotransferase: Mmwyl1_1558.

## Modules complete in this genome
* Valine/isoleucine biosynthesis, pyruvate => valine / 2-oxobutanoate => isoleucine (M00019)
* Serine biosynthesis, glycerate-3P => serine (M00020)
* Cysteine biosynthesis, serine => cysteine (M00021)
* Shikimate pathway, phosphoenolpyruvate + erythrose-4P => chorismate (M00022)
* Tryptophan biosynthesis, chorismate => tryptophan (M00023)
* Histidine biosynthesis, PRPP => histidine (M00026)
* Ectoine biosynthesis, aspartate => ectoine (M00033)
* Citrate cycle, first carbon oxidation, oxaloacetate => 2-oxoglutarate (M00010)
* Glycolysis, core module involving three-carbon compounds (M00002)
* PRPP biosynthesis, ribose-5P => PRPP (M00005)
* Pentose phosphate pathway, non-oxidative phase, fructose-6P => ribose-5P (M00007)
* Proline biosynthesis, glutamate => proline (M00015)
* Lysine biosynthesis, succinyl-DAP pathway, aspartate => lysine (M00016)
* Methionine biosynthesis, aspartate => homoserine => methionine (M00017)
* Threonine biosynthesis, aspartate => homoserine => threonine (M00018)
* Isoleucine biosynthesis, threonine => 2-oxobutanoate => isoleucine (M00570)
* Leucine biosynthesis, 2-oxoisovalerate => 2-oxoisocaproate (M00432)
* Arginine biosynthesis, ornithine => arginine (M00844)
